output_orthofinder_from_ec042 (PaulineGHG/aucomana): UMP biosynthesis I
Organism: an organism or community that the file does not name
5 reactions and 7 genes.

1. carbamoyl-phosphate synthase
   2 ATP + hydrogencarbonate + L-glutamine + H2O -> L-glutamate + carbamoyl phosphate + 2 ADP + phosphate + 2 H+  (cytosol)
   Genes: (SF0030) or (SF0029)

2. aspartate carbamoyltransferase
   L-aspartate + carbamoyl phosphate <-> H+ + phosphate + N-carbamoyl-L-aspartate  (cytosol)
   Genes: (SF4245) or (SF4246)

3. dihydroorotase
   (S)-dihydroorotate + H2O <-> H+ + N-carbamoyl-L-aspartate  (cytosol)
   Genes: SF1068

4. orotate phosphoribosyltransferase
   orotidine 5'-phosphate + diphosphate <-> 5-phospho-α-D-ribose 1-diphosphate + orotate  (cytosol)
   Genes: SF3681

5. orotidine 5'-phosphate decarboxylase
   H+ + orotidine 5'-phosphate -> CO2 + UMP  (cytosol)
   Genes: SF1285

Genes: SF4245, SF4246, SF0030, SF0029, SF1068, SF3681, SF1285